Model Exported from COBRA Toolbox (hongzhonglu/yeast_GEM_multi_omics_analysis): Glycolysis / gluconeogenesis
Organism: Saccharomyces cerevisiae S288C
26 reactions and 42 genes.

1. mitochondrial alcohol dehydrogenase
   acetaldehyde + H+ + NADH => ethanol + NAD  (cytoplasm)
   Genes: ADH4 [YGL256W] or ADH3 [YMR083W]

2. aldehyde dehydrogenase (acetylaldehyde, NAD)
   acetaldehyde + H2O + NAD => acetate + 2 H+ + NADH  (cytoplasm)
   Genes: ALD4 [YOR374W]

3. D-fructose 1-phosphate D-glyceraldehyde-3-phosphate-lyase
   D-fructose 1-phosphate <=> D-glyceraldehyde + dihydroxyacetone phosphate  (cytoplasm)
   Genes: FBA1 [YKL060C]

4. fructose-bisphosphate aldolase
   D-fructose 1,6-bisphosphate <=> dihydroxyacetone phosphate + glyceraldehyde 3-phosphate  (cytoplasm)
   Genes: FBA1 [YKL060C]

5. sedoheptulose 1,7-bisphosphate D-glyceraldehyde-3-phosphate-lyase
   sedoheptulose 1,7-bisphosphate <=> D-erythrose 4-phosphate + dihydroxyacetone phosphate  (cytoplasm)
   Genes: FBA1 [YKL060C]

6. triose-phosphate isomerase
   dihydroxyacetone phosphate <=> glyceraldehyde 3-phosphate  (cytoplasm)
   Genes: TPI1 [YDR050C]

7. glyceraldehyde-3-phosphate dehydrogenase
   glyceraldehyde 3-phosphate + NAD + phosphate <=> 1,3-bisphospho-D-glycerate + H+ + NADH  (cytoplasm)
   Genes: TDH3 [YGR192C] or TDH1 [YJL052W] or TDH2 [YJR009C]

8. diphosphoglyceromutase
   1,3-bisphospho-D-glycerate <=> 2,3-bisphospho-D-glyceric acid + H+  (cytoplasm)
   Genes: GPM1 [YKL152C]

9. phosphoglycerate kinase
   1,3-bisphospho-D-glycerate + ADP <=> 3-phosphonato-D-glycerate(3-) + ATP  (cytoplasm)
   Genes: PGK1 [YCR012W]

10. phosphoglycerate mutase
   3-phosphonato-D-glycerate(3-) <=> 2-phospho-D-glyceric acid  (cytoplasm)
   Genes: YOR283W or GPM1 [YKL152C]

11. enolase
   2-phospho-D-glyceric acid <=> H2O + phosphoenolpyruvate  (cytoplasm)
   Genes: ERR2 [YPL281C] or ENO1 [YGR254W] or ENO2 [YHR174W] or ERR3 [YMR323W] or ERR1 [YOR393W]

12. pyruvate kinase
   ADP + H+ + phosphoenolpyruvate => ATP + pyruvate  (cytoplasm)
   Genes: CDC19 [YAL038W] or PYK2 [YOR347C]

13. pyruvate decarboxylase
   H+ + pyruvate => acetaldehyde + CO2  (cytoplasm)
   Genes: PDC6 [YGR087C] or PDC1 [YLR044C] or PDC5 [YLR134W]

14. aldehyde dehydrogenase (acetaldehyde, NADP)
   acetaldehyde + H2O + NADP(+) => acetate + 2 H+ + NADPH  (cytoplasm)
   Genes: ALD6 [YPL061W]

15. pyruvate decarboxylase (acetoin-forming)
   acetaldehyde + H+ + pyruvate => (R)-acetoin + CO2  (cytoplasm)
   Genes: PDC6 [YGR087C] or PDC1 [YLR044C] or PDC5 [YLR134W]

16. alcohol dehydrogenase, (acetaldehyde to ethanol)
   acetaldehyde + H+ + NADH => ethanol + NAD  (cytoplasm)
   Genes: ADH5 [YBR145W] or ADH1 [YOL086C]

17. acetaldehyde dehydrogenase
   acetaldehyde + H2O + NAD => acetate + 2 H+ + NADH  (cytoplasm)
   Genes: HFD1 [YMR110C] or ALD2 [YMR170C] or ALD5 [YER073W] or ALD4 [YOR374W]
   Note: MetaNetX ID curated (PR #220) | KEGG ID curated (PR #220) | model.S(601,851) curated (PR #222)

18. hexokinase (D-fructose:ATP)
   ATP + D-fructose => ADP + D-fructose 6-phosphate + H+  (cytoplasm)
   Genes: NGK1 [YLR446W] or HXK1 [YFR053C] or HXK2 [YGL253W]

19. glucose-6-phosphate isomerase
   D-glucose 6-phosphate <=> D-fructose 6-phosphate  (cytoplasm)
   Genes: PGI1 [YBR196C]
   Note: alternative MetaNetX ID MNXR130328 (PR #220)

20. phosphofructokinase
   ATP + D-fructose 6-phosphate => ADP + D-fructose 1,6-bisphosphate + H+  (cytoplasm)
   Genes: PFK1 [YGR240C] and PFK2 [YMR205C]

21. hexokinase (D-glucose:ATP)
   ATP + D-glucose => ADP + D-glucose 6-phosphate + H+  (cytoplasm)
   Genes: NGK1 [YLR446W] or GLK1 [YCL040W] or HXK1 [YFR053C] or HXK2 [YGL253W] or EMI2 [YDR516C]

22. hexokinase (D-mannose:ATP)
   ATP + D-mannose => ADP + D-mannose 6-phosphate + H+  (cytoplasm)
   Genes: NGK1 [YLR446W] or HXK1 [YFR053C] or HXK2 [YGL253W]

23. pyruvate dehydrogenase
   CoA + NAD + pyruvate => acetyl-CoA + CO2 + NADH  (cytoplasm)
   Genes: PDB1 [YBR221C] and PDA1 [YER178W] and LPD1 [YFL018C] and PDX1 [YGR193C] and LAT1 [YNL071W]

24. alpha-D-Glucose 6-phosphate ketol-isomerase
   alpha-D-Glucose 6-phosphate <=> beta-D-Glucose 6-phosphate  (cytoplasm)
   Genes: YMR099C
   Note: added after new annotation (PR #142)

25. phosphofructokinase (s7p)
   ATP + sedoheptulose 7-phosphate => ADP + H+ + sedoheptulose 1,7-bisphosphate  (cytoplasm)
   Genes: PFK1 [YGR240C] and PFK2 [YMR205C]

26. sedoheptulose bisphosphatase
   H2O + sedoheptulose 1,7-bisphosphate => phosphate + sedoheptulose 7-phosphate  (cytoplasm)
   Genes: SHB17 [YKR043C]
   Note: model.S(610,855) curated (PR #222)

Genes: ADH4, ADH3, ALD6, ALD4, FBA1, GPM1, ERR2, ENO1, ENO2, ERR3, ERR1, PGI1, TDH3, TDH1, TDH2, NGK1, HXK1, HXK2, GLK1, EMI2, PFK1, PFK2, PGK1, YOR283W, PDC6, PDC1, PDC5, PDB1, PDA1, LPD1, PDX1, LAT1, CDC19, PYK2, TPI1, ADH5, ADH1, HFD1, ALD2, ALD5, SHB17, YMR099C